W296_S350.asm1 (Gibbons-Lab/2023_cdiff_venturelli): Valine, leucine and isoleucine degradation
Organism: an organism or community that the file does not name
3 reactions and 4 genes.
The model file names no subsystems; reactions are grouped by the subsystem or pathway that their identifiers have in BiGG, VMH, KEGG or MetaCyc, so a group may be only a fragment of its pathway.

1. 2 Methylprop 2 enoyl CoA  2 Methylbut 2 enoyl CoA, EC 4.2.1.17
   Trans-2-Methylbut-2-enoyl-CoA + H2O → (S)-3-Hydroxy-2-methylbutyryl-CoA  (cytosol)
   Genes: W296_S350_k141_139_72

2. 3 hydroxyacyl CoA dehydrogenase  2 Methylacetoacetyl CoA, EC 1.1.1.178, 1.1.1.35
   (S)-3-Hydroxy-2-methylbutyryl-CoA + NAD+ ⇌ 2-Methyl-3-acetoacetyl-CoA + H+ + NADH  (cytosol)
   Genes: W296_S350_k141_32_139

3. 2-Methylacetyl-CoA thiolase, EC 2.3.1.16, 2.3.1.9
   2-Methyl-3-acetoacetyl-CoA + CoA → Acetyl-CoA + Propanoyl-CoA  (cytosol)
   Genes: W296_S350_k141_32_321 or W296_S350_k141_46_126

Genes: W296_S350_k141_139_72, W296_S350_k141_32_139, W296_S350_k141_32_321, W296_S350_k141_46_126